Model Exported from COBRA Toolbox (emilpaulitz/PCM): Lightreactions (part 14 of 52)
Organism: an organism or community that the file does not name
1629 reactions and 110 genes.

702. photosystem II (PSII_h_EXP_150), EC 1.10.3.9
   2 H2O, water [chloroplast] + 4 H+, proton [chloroplast] + 4 Photon [chloroplast] + 2 Plastoquinone-9 [chloroplast] + 0.0101535 prot_G00236 [chloroplast] + 0.00851752 prot_G00247 [chloroplast] + 0.0043989 prot_G00294 [chloroplast] + 0.00585607 prot_G00357 [chloroplast] + 0.00411388 prot_G00602 [chloroplast] + 0.00354605 prot_G00645 [chloroplast] + 0.00334461 prot_G00899 [chloroplast] + 0.00721216 prot_G00996 [chloroplast] + 0.0106338 prot_G01424 [chloroplast] + 0.0266649 prot_G01579 [chloroplast] + 0.0033811 prot_G01591 [chloroplast] + 0.0115563 prot_G01681 [chloroplast] + 0.0170967 prot_G01712 [chloroplast] + 0.0144323 prot_P56761 [chloroplast] + 0.00342562 prot_P56779 [chloroplast] + 0.00150243 prot_P56781 [chloroplast] + 0.0025454 prot_P56782 [chloroplast] + 0.00239724 prot_P56790 [chloroplast] + 0.00163125 prot_P60129 [chloroplast] + 0.00139477 prot_P61839 [chloroplast] + 0.00161446 prot_P62095 [chloroplast] + 0.00152104 prot_P62100 [chloroplast] + 0.00138054 prot_P62109 [chloroplast] + 0.00172321 prot_P62113 [chloroplast] → O2, oxygen [chloroplast] + 4 H+, proton [thylakoidLumen] + 2 Plastoquinol-9 [chloroplast]
   Genes: ATSah_0_CG10340 and ATSah_0_CG10480 and ATSah_0_CG10880 and ATSah_0_CG10990 and ATSah_0_1G15510 and ATSah_0_1G42560 and ATSah_0_1G60130 and ATSah_0_1G70900 and ATSah_0_2G15380 and ATSah_0_2G30860 and ATSah_0_3G30240 and ATSah_0_4G29200 and ATSah_0_5G64760 and AtCg00070 and AtCg00080 and AtCg00220 and AtCg00270 and AtCg00300 and AtCg00550 and AtCg00560 and AtCg00570 and AtCg00580 and AtCg00690 and AtCg00700

703. photosystem II (PSII_h_EXP_151), EC 1.10.3.9
   2 H2O, water [chloroplast] + 4 H+, proton [chloroplast] + 4 Photon [chloroplast] + 2 Plastoquinone-9 [chloroplast] + 0.0101535 prot_G00236 [chloroplast] + 0.00851752 prot_G00247 [chloroplast] + 0.0043989 prot_G00294 [chloroplast] + 0.00585607 prot_G00357 [chloroplast] + 0.00411388 prot_G00602 [chloroplast] + 0.00354605 prot_G00645 [chloroplast] + 0.00334461 prot_G00899 [chloroplast] + 0.00721216 prot_G00996 [chloroplast] + 0.0106338 prot_G01424 [chloroplast] + 0.0170967 prot_G01606 [chloroplast] + 0.0266649 prot_G01623 [chloroplast] + 0.0118793 prot_G01662 [chloroplast] + 0.0033811 prot_G01701 [chloroplast] + 0.0144323 prot_P56761 [chloroplast] + 0.00342562 prot_P56779 [chloroplast] + 0.00150243 prot_P56781 [chloroplast] + 0.0025454 prot_P56782 [chloroplast] + 0.00239724 prot_P56790 [chloroplast] + 0.00163125 prot_P60129 [chloroplast] + 0.00139477 prot_P61839 [chloroplast] + 0.00161446 prot_P62095 [chloroplast] + 0.00152104 prot_P62100 [chloroplast] + 0.00138054 prot_P62109 [chloroplast] + 0.00172321 prot_P62113 [chloroplast] → O2, oxygen [chloroplast] + 4 H+, proton [thylakoidLumen] + 2 Plastoquinol-9 [chloroplast]
   Genes: ATSah_0_CG10150 and ATSah_0_CG10560 and ATSah_0_CG10890 and ATSah_0_CG11090 and ATSah_0_1G15510 and ATSah_0_1G42560 and ATSah_0_1G60130 and ATSah_0_1G70900 and ATSah_0_2G15380 and ATSah_0_2G30860 and ATSah_0_3G30240 and ATSah_0_4G29200 and ATSah_0_5G64760 and AtCg00070 and AtCg00080 and AtCg00220 and AtCg00270 and AtCg00300 and AtCg00550 and AtCg00560 and AtCg00570 and AtCg00580 and AtCg00690 and AtCg00700

704. photosystem II (PSII_h_EXP_152), EC 1.10.3.9
   2 H2O, water [chloroplast] + 4 H+, proton [chloroplast] + 4 Photon [chloroplast] + 2 Plastoquinone-9 [chloroplast] + 0.0101535 prot_G00236 [chloroplast] + 0.00851752 prot_G00247 [chloroplast] + 0.0043989 prot_G00294 [chloroplast] + 0.00585607 prot_G00357 [chloroplast] + 0.00411388 prot_G00602 [chloroplast] + 0.00354605 prot_G00645 [chloroplast] + 0.00334461 prot_G00899 [chloroplast] + 0.00721216 prot_G00996 [chloroplast] + 0.0106338 prot_G01424 [chloroplast] + 0.0266649 prot_G01623 [chloroplast] + 0.0118793 prot_G01662 [chloroplast] + 0.0033811 prot_G01673 [chloroplast] + 0.0170967 prot_G01712 [chloroplast] + 0.0144323 prot_P56761 [chloroplast] + 0.00342562 prot_P56779 [chloroplast] + 0.00150243 prot_P56781 [chloroplast] + 0.0025454 prot_P56782 [chloroplast] + 0.00239724 prot_P56790 [chloroplast] + 0.00163125 prot_P60129 [chloroplast] + 0.00139477 prot_P61839 [chloroplast] + 0.00161446 prot_P62095 [chloroplast] + 0.00152104 prot_P62100 [chloroplast] + 0.00138054 prot_P62109 [chloroplast] + 0.00172321 prot_P62113 [chloroplast] → O2, oxygen [chloroplast] + 4 H+, proton [thylakoidLumen] + 2 Plastoquinol-9 [chloroplast]
   Genes: ATSah_0_CG10150 and ATSah_0_CG10560 and ATSah_0_CG10880 and ATSah_0_CG11100 and ATSah_0_1G15510 and ATSah_0_1G42560 and ATSah_0_1G60130 and ATSah_0_1G70900 and ATSah_0_2G15380 and ATSah_0_2G30860 and ATSah_0_3G30240 and ATSah_0_4G29200 and ATSah_0_5G64760 and AtCg00070 and AtCg00080 and AtCg00220 and AtCg00270 and AtCg00300 and AtCg00550 and AtCg00560 and AtCg00570 and AtCg00580 and AtCg00690 and AtCg00700

705. photosystem II (PSII_h_EXP_153), EC 1.10.3.9
   2 H2O, water [chloroplast] + 4 H+, proton [chloroplast] + 4 Photon [chloroplast] + 2 Plastoquinone-9 [chloroplast] + 0.0101535 prot_G00236 [chloroplast] + 0.00851752 prot_G00247 [chloroplast] + 0.0043989 prot_G00294 [chloroplast] + 0.00585607 prot_G00357 [chloroplast] + 0.00411388 prot_G00602 [chloroplast] + 0.00354605 prot_G00645 [chloroplast] + 0.00334461 prot_G00899 [chloroplast] + 0.00721216 prot_G00996 [chloroplast] + 0.0106338 prot_G01424 [chloroplast] + 0.0170967 prot_G01637 [chloroplast] + 0.0118793 prot_G01662 [chloroplast] + 0.0033811 prot_G01701 [chloroplast] + 0.0266649 prot_G01737 [chloroplast] + 0.0144323 prot_P56761 [chloroplast] + 0.00342562 prot_P56779 [chloroplast] + 0.00150243 prot_P56781 [chloroplast] + 0.0025454 prot_P56782 [chloroplast] + 0.00239724 prot_P56790 [chloroplast] + 0.00163125 prot_P60129 [chloroplast] + 0.00139477 prot_P61839 [chloroplast] + 0.00161446 prot_P62095 [chloroplast] + 0.00152104 prot_P62100 [chloroplast] + 0.00138054 prot_P62109 [chloroplast] + 0.00172321 prot_P62113 [chloroplast] → O2, oxygen [chloroplast] + 4 H+, proton [thylakoidLumen] + 2 Plastoquinol-9 [chloroplast]
   Genes: ATSah_0_CG10150 and ATSah_0_CG10660 and ATSah_0_CG10890 and ATSah_0_CG10980 and ATSah_0_1G15510 and ATSah_0_1G42560 and ATSah_0_1G60130 and ATSah_0_1G70900 and ATSah_0_2G15380 and ATSah_0_2G30860 and ATSah_0_3G30240 and ATSah_0_4G29200 and ATSah_0_5G64760 and AtCg00070 and AtCg00080 and AtCg00220 and AtCg00270 and AtCg00300 and AtCg00550 and AtCg00560 and AtCg00570 and AtCg00580 and AtCg00690 and AtCg00700

706. photosystem II (PSII_h_EXP_154), EC 1.10.3.9
   2 H2O, water [chloroplast] + 4 H+, proton [chloroplast] + 4 Photon [chloroplast] + 2 Plastoquinone-9 [chloroplast] + 0.0101535 prot_G00236 [chloroplast] + 0.00851752 prot_G00247 [chloroplast] + 0.0043989 prot_G00294 [chloroplast] + 0.00585607 prot_G00357 [chloroplast] + 0.00411388 prot_G00602 [chloroplast] + 0.00354605 prot_G00645 [chloroplast] + 0.00334461 prot_G00899 [chloroplast] + 0.00721216 prot_G00996 [chloroplast] + 0.0106338 prot_G01424 [chloroplast] + 0.0033811 prot_G01591 [chloroplast] + 0.0118793 prot_G01662 [chloroplast] + 0.0170967 prot_G01712 [chloroplast] + 0.0266649 prot_G01737 [chloroplast] + 0.0144323 prot_P56761 [chloroplast] + 0.00342562 prot_P56779 [chloroplast] + 0.00150243 prot_P56781 [chloroplast] + 0.0025454 prot_P56782 [chloroplast] + 0.00239724 prot_P56790 [chloroplast] + 0.00163125 prot_P60129 [chloroplast] + 0.00139477 prot_P61839 [chloroplast] + 0.00161446 prot_P62095 [chloroplast] + 0.00152104 prot_P62100 [chloroplast] + 0.00138054 prot_P62109 [chloroplast] + 0.00172321 prot_P62113 [chloroplast] → O2, oxygen [chloroplast] + 4 H+, proton [thylakoidLumen] + 2 Plastoquinol-9 [chloroplast]
   Genes: ATSah_0_CG10150 and ATSah_0_CG10660 and ATSah_0_CG10880 and ATSah_0_CG10990 and ATSah_0_1G15510 and ATSah_0_1G42560 and ATSah_0_1G60130 and ATSah_0_1G70900 and ATSah_0_2G15380 and ATSah_0_2G30860 and ATSah_0_3G30240 and ATSah_0_4G29200 and ATSah_0_5G64760 and AtCg00070 and AtCg00080 and AtCg00220 and AtCg00270 and AtCg00300 and AtCg00550 and AtCg00560 and AtCg00570 and AtCg00580 and AtCg00690 and AtCg00700

707. photosystem II (PSII_h_EXP_155), EC 1.10.3.9
   2 H2O, water [chloroplast] + 4 H+, proton [chloroplast] + 4 Photon [chloroplast] + 2 Plastoquinone-9 [chloroplast] + 0.0101535 prot_G00236 [chloroplast] + 0.00851752 prot_G00247 [chloroplast] + 0.0043989 prot_G00294 [chloroplast] + 0.00585607 prot_G00357 [chloroplast] + 0.00411388 prot_G00602 [chloroplast] + 0.00354605 prot_G00645 [chloroplast] + 0.00334461 prot_G00899 [chloroplast] + 0.00721216 prot_G00996 [chloroplast] + 0.0106338 prot_G01424 [chloroplast] + 0.0033811 prot_G01591 [chloroplast] + 0.0266649 prot_G01623 [chloroplast] + 0.0170967 prot_G01637 [chloroplast] + 0.0118793 prot_G01662 [chloroplast] + 0.0144323 prot_P56761 [chloroplast] + 0.00342562 prot_P56779 [chloroplast] + 0.00150243 prot_P56781 [chloroplast] + 0.0025454 prot_P56782 [chloroplast] + 0.00239724 prot_P56790 [chloroplast] + 0.00163125 prot_P60129 [chloroplast] + 0.00139477 prot_P61839 [chloroplast] + 0.00161446 prot_P62095 [chloroplast] + 0.00152104 prot_P62100 [chloroplast] + 0.00138054 prot_P62109 [chloroplast] + 0.00172321 prot_P62113 [chloroplast] → O2, oxygen [chloroplast] + 4 H+, proton [thylakoidLumen] + 2 Plastoquinol-9 [chloroplast]
   Genes: ATSah_0_CG10150 and ATSah_0_CG10560 and ATSah_0_CG10980 and ATSah_0_CG10990 and ATSah_0_1G15510 and ATSah_0_1G42560 and ATSah_0_1G60130 and ATSah_0_1G70900 and ATSah_0_2G15380 and ATSah_0_2G30860 and ATSah_0_3G30240 and ATSah_0_4G29200 and ATSah_0_5G64760 and AtCg00070 and AtCg00080 and AtCg00220 and AtCg00270 and AtCg00300 and AtCg00550 and AtCg00560 and AtCg00570 and AtCg00580 and AtCg00690 and AtCg00700

708. photosystem II (PSII_h_EXP_156), EC 1.10.3.9
   2 H2O, water [chloroplast] + 4 H+, proton [chloroplast] + 4 Photon [chloroplast] + 2 Plastoquinone-9 [chloroplast] + 0.0101535 prot_G00236 [chloroplast] + 0.00851752 prot_G00247 [chloroplast] + 0.0043989 prot_G00294 [chloroplast] + 0.00585607 prot_G00357 [chloroplast] + 0.00411388 prot_G00602 [chloroplast] + 0.00354605 prot_G00645 [chloroplast] + 0.00334461 prot_G00899 [chloroplast] + 0.00721216 prot_G00996 [chloroplast] + 0.0106338 prot_G01424 [chloroplast] + 0.0170967 prot_G01606 [chloroplast] + 0.0033811 prot_G01701 [chloroplast] + 0.0118793 prot_G01704 [chloroplast] + 0.0266649 prot_G01737 [chloroplast] + 0.0144323 prot_P56761 [chloroplast] + 0.00342562 prot_P56779 [chloroplast] + 0.00150243 prot_P56781 [chloroplast] + 0.0025454 prot_P56782 [chloroplast] + 0.00239724 prot_P56790 [chloroplast] + 0.00163125 prot_P60129 [chloroplast] + 0.00139477 prot_P61839 [chloroplast] + 0.00161446 prot_P62095 [chloroplast] + 0.00152104 prot_P62100 [chloroplast] + 0.00138054 prot_P62109 [chloroplast] + 0.00172321 prot_P62113 [chloroplast] → O2, oxygen [chloroplast] + 4 H+, proton [thylakoidLumen] + 2 Plastoquinol-9 [chloroplast]
   Genes: ATSah_0_CG10040 and ATSah_0_CG10660 and ATSah_0_CG10890 and ATSah_0_CG11090 and ATSah_0_1G15510 and ATSah_0_1G42560 and ATSah_0_1G60130 and ATSah_0_1G70900 and ATSah_0_2G15380 and ATSah_0_2G30860 and ATSah_0_3G30240 and ATSah_0_4G29200 and ATSah_0_5G64760 and AtCg00070 and AtCg00080 and AtCg00220 and AtCg00270 and AtCg00300 and AtCg00550 and AtCg00560 and AtCg00570 and AtCg00580 and AtCg00690 and AtCg00700

709. photosystem II (PSII_h_EXP_157), EC 1.10.3.9
   2 H2O, water [chloroplast] + 4 H+, proton [chloroplast] + 4 Photon [chloroplast] + 2 Plastoquinone-9 [chloroplast] + 0.0101535 prot_G00236 [chloroplast] + 0.00851752 prot_G00247 [chloroplast] + 0.0043989 prot_G00294 [chloroplast] + 0.00585607 prot_G00357 [chloroplast] + 0.00411388 prot_G00602 [chloroplast] + 0.00354605 prot_G00645 [chloroplast] + 0.00334461 prot_G00899 [chloroplast] + 0.00721216 prot_G00996 [chloroplast] + 0.0106338 prot_G01424 [chloroplast] + 0.0033811 prot_G01673 [chloroplast] + 0.0118793 prot_G01704 [chloroplast] + 0.0170967 prot_G01712 [chloroplast] + 0.0266649 prot_G01737 [chloroplast] + 0.0144323 prot_P56761 [chloroplast] + 0.00342562 prot_P56779 [chloroplast] + 0.00150243 prot_P56781 [chloroplast] + 0.0025454 prot_P56782 [chloroplast] + 0.00239724 prot_P56790 [chloroplast] + 0.00163125 prot_P60129 [chloroplast] + 0.00139477 prot_P61839 [chloroplast] + 0.00161446 prot_P62095 [chloroplast] + 0.00152104 prot_P62100 [chloroplast] + 0.00138054 prot_P62109 [chloroplast] + 0.00172321 prot_P62113 [chloroplast] → O2, oxygen [chloroplast] + 4 H+, proton [thylakoidLumen] + 2 Plastoquinol-9 [chloroplast]
   Genes: ATSah_0_CG10040 and ATSah_0_CG10660 and ATSah_0_CG10880 and ATSah_0_CG11100 and ATSah_0_1G15510 and ATSah_0_1G42560 and ATSah_0_1G60130 and ATSah_0_1G70900 and ATSah_0_2G15380 and ATSah_0_2G30860 and ATSah_0_3G30240 and ATSah_0_4G29200 and ATSah_0_5G64760 and AtCg00070 and AtCg00080 and AtCg00220 and AtCg00270 and AtCg00300 and AtCg00550 and AtCg00560 and AtCg00570 and AtCg00580 and AtCg00690 and AtCg00700

710. photosystem II (PSII_h_EXP_158), EC 1.10.3.9
   2 H2O, water [chloroplast] + 4 H+, proton [chloroplast] + 4 Photon [chloroplast] + 2 Plastoquinone-9 [chloroplast] + 0.0101535 prot_G00236 [chloroplast] + 0.00851752 prot_G00247 [chloroplast] + 0.0043989 prot_G00294 [chloroplast] + 0.00585607 prot_G00357 [chloroplast] + 0.00411388 prot_G00602 [chloroplast] + 0.00354605 prot_G00645 [chloroplast] + 0.00334461 prot_G00899 [chloroplast] + 0.00721216 prot_G00996 [chloroplast] + 0.0106338 prot_G01424 [chloroplast] + 0.0033811 prot_G01591 [chloroplast] + 0.0170967 prot_G01606 [chloroplast] + 0.0266649 prot_G01623 [chloroplast] + 0.0118793 prot_G01704 [chloroplast] + 0.0144323 prot_P56761 [chloroplast] + 0.00342562 prot_P56779 [chloroplast] + 0.00150243 prot_P56781 [chloroplast] + 0.0025454 prot_P56782 [chloroplast] + 0.00239724 prot_P56790 [chloroplast] + 0.00163125 prot_P60129 [chloroplast] + 0.00139477 prot_P61839 [chloroplast] + 0.00161446 prot_P62095 [chloroplast] + 0.00152104 prot_P62100 [chloroplast] + 0.00138054 prot_P62109 [chloroplast] + 0.00172321 prot_P62113 [chloroplast] → O2, oxygen [chloroplast] + 4 H+, proton [thylakoidLumen] + 2 Plastoquinol-9 [chloroplast]
   Genes: ATSah_0_CG10040 and ATSah_0_CG10560 and ATSah_0_CG10990 and ATSah_0_CG11090 and ATSah_0_1G15510 and ATSah_0_1G42560 and ATSah_0_1G60130 and ATSah_0_1G70900 and ATSah_0_2G15380 and ATSah_0_2G30860 and ATSah_0_3G30240 and ATSah_0_4G29200 and ATSah_0_5G64760 and AtCg00070 and AtCg00080 and AtCg00220 and AtCg00270 and AtCg00300 and AtCg00550 and AtCg00560 and AtCg00570 and AtCg00580 and AtCg00690 and AtCg00700

711. photosystem II (PSII_h_EXP_159), EC 1.10.3.9
   2 H2O, water [chloroplast] + 4 H+, proton [chloroplast] + 4 Photon [chloroplast] + 2 Plastoquinone-9 [chloroplast] + 0.0101535 prot_G00236 [chloroplast] + 0.00851752 prot_G00247 [chloroplast] + 0.0043989 prot_G00294 [chloroplast] + 0.00585607 prot_G00357 [chloroplast] + 0.00411388 prot_G00602 [chloroplast] + 0.00354605 prot_G00645 [chloroplast] + 0.00334461 prot_G00899 [chloroplast] + 0.00721216 prot_G00996 [chloroplast] + 0.0106338 prot_G01424 [chloroplast] + 0.0266649 prot_G01623 [chloroplast] + 0.0170967 prot_G01637 [chloroplast] + 0.0033811 prot_G01673 [chloroplast] + 0.0118793 prot_G01704 [chloroplast] + 0.0144323 prot_P56761 [chloroplast] + 0.00342562 prot_P56779 [chloroplast] + 0.00150243 prot_P56781 [chloroplast] + 0.0025454 prot_P56782 [chloroplast] + 0.00239724 prot_P56790 [chloroplast] + 0.00163125 prot_P60129 [chloroplast] + 0.00139477 prot_P61839 [chloroplast] + 0.00161446 prot_P62095 [chloroplast] + 0.00152104 prot_P62100 [chloroplast] + 0.00138054 prot_P62109 [chloroplast] + 0.00172321 prot_P62113 [chloroplast] → O2, oxygen [chloroplast] + 4 H+, proton [thylakoidLumen] + 2 Plastoquinol-9 [chloroplast]
   Genes: ATSah_0_CG10040 and ATSah_0_CG10560 and ATSah_0_CG10980 and ATSah_0_CG11100 and ATSah_0_1G15510 and ATSah_0_1G42560 and ATSah_0_1G60130 and ATSah_0_1G70900 and ATSah_0_2G15380 and ATSah_0_2G30860 and ATSah_0_3G30240 and ATSah_0_4G29200 and ATSah_0_5G64760 and AtCg00070 and AtCg00080 and AtCg00220 and AtCg00270 and AtCg00300 and AtCg00550 and AtCg00560 and AtCg00570 and AtCg00580 and AtCg00690 and AtCg00700

712. photosystem II (PSII_h_EXP_16), EC 1.10.3.9
   2 H2O, water [chloroplast] + 4 H+, proton [chloroplast] + 4 Photon [chloroplast] + 2 Plastoquinone-9 [chloroplast] + 0.0101535 prot_G00236 [chloroplast] + 0.00851752 prot_G00247 [chloroplast] + 0.0043989 prot_G00294 [chloroplast] + 0.00585607 prot_G00357 [chloroplast] + 0.00411388 prot_G00602 [chloroplast] + 0.00354605 prot_G00645 [chloroplast] + 0.00334461 prot_G00899 [chloroplast] + 0.00721216 prot_G00996 [chloroplast] + 0.0106338 prot_G01424 [chloroplast] + 0.0033811 prot_G01673 [chloroplast] + 0.0170967 prot_G01712 [chloroplast] + 0.0118793 prot_G01719 [chloroplast] + 0.0266649 prot_G01722 [chloroplast] + 0.0144323 prot_P56761 [chloroplast] + 0.00342562 prot_P56779 [chloroplast] + 0.00150243 prot_P56781 [chloroplast] + 0.0025454 prot_P56782 [chloroplast] + 0.00239724 prot_P56790 [chloroplast] + 0.00163125 prot_P60129 [chloroplast] + 0.00139477 prot_P61839 [chloroplast] + 0.00161446 prot_P62095 [chloroplast] + 0.00152104 prot_P62100 [chloroplast] + 0.00138054 prot_P62109 [chloroplast] + 0.00172321 prot_P62113 [chloroplast] → O2, oxygen [chloroplast] + 4 H+, proton [thylakoidLumen] + 2 Plastoquinol-9 [chloroplast]
   Genes: ATSah_0_CG10620 and ATSah_0_CG10880 and ATSah_0_CG11100 and ATSah_0_CG11620 and ATSah_0_1G15510 and ATSah_0_1G42560 and ATSah_0_1G60130 and ATSah_0_1G70900 and ATSah_0_2G15380 and ATSah_0_2G30860 and ATSah_0_3G30240 and ATSah_0_4G29200 and ATSah_0_5G64760 and AtCg00070 and AtCg00080 and AtCg00220 and AtCg00270 and AtCg00300 and AtCg00550 and AtCg00560 and AtCg00570 and AtCg00580 and AtCg00690 and AtCg00700

713. photosystem II (PSII_h_EXP_160), EC 1.10.3.9
   2 H2O, water [chloroplast] + 4 H+, proton [chloroplast] + 4 Photon [chloroplast] + 2 Plastoquinone-9 [chloroplast] + 0.0101535 prot_G00236 [chloroplast] + 0.00851752 prot_G00247 [chloroplast] + 0.0043989 prot_G00294 [chloroplast] + 0.00585607 prot_G00357 [chloroplast] + 0.00411388 prot_G00602 [chloroplast] + 0.00354605 prot_G00645 [chloroplast] + 0.00334461 prot_G00899 [chloroplast] + 0.00721216 prot_G00996 [chloroplast] + 0.0106338 prot_G01424 [chloroplast] + 0.0266649 prot_G01623 [chloroplast] + 0.0115563 prot_G01681 [chloroplast] + 0.0033811 prot_G01701 [chloroplast] + 0.0170967 prot_G01712 [chloroplast] + 0.0144323 prot_P56761 [chloroplast] + 0.00342562 prot_P56779 [chloroplast] + 0.00150243 prot_P56781 [chloroplast] + 0.0025454 prot_P56782 [chloroplast] + 0.00239724 prot_P56790 [chloroplast] + 0.00163125 prot_P60129 [chloroplast] + 0.00139477 prot_P61839 [chloroplast] + 0.00161446 prot_P62095 [chloroplast] + 0.00152104 prot_P62100 [chloroplast] + 0.00138054 prot_P62109 [chloroplast] + 0.00172321 prot_P62113 [chloroplast] → O2, oxygen [chloroplast] + 4 H+, proton [thylakoidLumen] + 2 Plastoquinol-9 [chloroplast]
   Genes: ATSah_0_CG10340 and ATSah_0_CG10560 and ATSah_0_CG10880 and ATSah_0_CG10890 and ATSah_0_1G15510 and ATSah_0_1G42560 and ATSah_0_1G60130 and ATSah_0_1G70900 and ATSah_0_2G15380 and ATSah_0_2G30860 and ATSah_0_3G30240 and ATSah_0_4G29200 and ATSah_0_5G64760 and AtCg00070 and AtCg00080 and AtCg00220 and AtCg00270 and AtCg00300 and AtCg00550 and AtCg00560 and AtCg00570 and AtCg00580 and AtCg00690 and AtCg00700

714. photosystem II (PSII_h_EXP_161), EC 1.10.3.9
   2 H2O, water [chloroplast] + 4 H+, proton [chloroplast] + 4 Photon [chloroplast] + 2 Plastoquinone-9 [chloroplast] + 0.0101535 prot_G00236 [chloroplast] + 0.00851752 prot_G00247 [chloroplast] + 0.0043989 prot_G00294 [chloroplast] + 0.00585607 prot_G00357 [chloroplast] + 0.00411388 prot_G00602 [chloroplast] + 0.00354605 prot_G00645 [chloroplast] + 0.00334461 prot_G00899 [chloroplast] + 0.00721216 prot_G00996 [chloroplast] + 0.0106338 prot_G01424 [chloroplast] + 0.0033811 prot_G01591 [chloroplast] + 0.0170967 prot_G01637 [chloroplast] + 0.0118793 prot_G01704 [chloroplast] + 0.0266649 prot_G01737 [chloroplast] + 0.0144323 prot_P56761 [chloroplast] + 0.00342562 prot_P56779 [chloroplast] + 0.00150243 prot_P56781 [chloroplast] + 0.0025454 prot_P56782 [chloroplast] + 0.00239724 prot_P56790 [chloroplast] + 0.00163125 prot_P60129 [chloroplast] + 0.00139477 prot_P61839 [chloroplast] + 0.00161446 prot_P62095 [chloroplast] + 0.00152104 prot_P62100 [chloroplast] + 0.00138054 prot_P62109 [chloroplast] + 0.00172321 prot_P62113 [chloroplast] → O2, oxygen [chloroplast] + 4 H+, proton [thylakoidLumen] + 2 Plastoquinol-9 [chloroplast]
   Genes: ATSah_0_CG10040 and ATSah_0_CG10660 and ATSah_0_CG10980 and ATSah_0_CG10990 and ATSah_0_1G15510 and ATSah_0_1G42560 and ATSah_0_1G60130 and ATSah_0_1G70900 and ATSah_0_2G15380 and ATSah_0_2G30860 and ATSah_0_3G30240 and ATSah_0_4G29200 and ATSah_0_5G64760 and AtCg00070 and AtCg00080 and AtCg00220 and AtCg00270 and AtCg00300 and AtCg00550 and AtCg00560 and AtCg00570 and AtCg00580 and AtCg00690 and AtCg00700

715. photosystem II (PSII_h_EXP_162), EC 1.10.3.9
   2 H2O, water [chloroplast] + 4 H+, proton [chloroplast] + 4 Photon [chloroplast] + 2 Plastoquinone-9 [chloroplast] + 0.0101535 prot_G00236 [chloroplast] + 0.00851752 prot_G00247 [chloroplast] + 0.0043989 prot_G00294 [chloroplast] + 0.00585607 prot_G00357 [chloroplast] + 0.00411388 prot_G00602 [chloroplast] + 0.00354605 prot_G00645 [chloroplast] + 0.00334461 prot_G00899 [chloroplast] + 0.00721216 prot_G00996 [chloroplast] + 0.0106338 prot_G01424 [chloroplast] + 0.0170967 prot_G01637 [chloroplast] + 0.0118793 prot_G01662 [chloroplast] + 0.0033811 prot_G01701 [chloroplast] + 0.0266649 prot_G01722 [chloroplast] + 0.0144323 prot_P56761 [chloroplast] + 0.00342562 prot_P56779 [chloroplast] + 0.00150243 prot_P56781 [chloroplast] + 0.0025454 prot_P56782 [chloroplast] + 0.00239724 prot_P56790 [chloroplast] + 0.00163125 prot_P60129 [chloroplast] + 0.00139477 prot_P61839 [chloroplast] + 0.00161446 prot_P62095 [chloroplast] + 0.00152104 prot_P62100 [chloroplast] + 0.00138054 prot_P62109 [chloroplast] + 0.00172321 prot_P62113 [chloroplast] → O2, oxygen [chloroplast] + 4 H+, proton [thylakoidLumen] + 2 Plastoquinol-9 [chloroplast]
   Genes: ATSah_0_CG10150 and ATSah_0_CG10620 and ATSah_0_CG10890 and ATSah_0_CG10980 and ATSah_0_1G15510 and ATSah_0_1G42560 and ATSah_0_1G60130 and ATSah_0_1G70900 and ATSah_0_2G15380 and ATSah_0_2G30860 and ATSah_0_3G30240 and ATSah_0_4G29200 and ATSah_0_5G64760 and AtCg00070 and AtCg00080 and AtCg00220 and AtCg00270 and AtCg00300 and AtCg00550 and AtCg00560 and AtCg00570 and AtCg00580 and AtCg00690 and AtCg00700

716. photosystem II (PSII_h_EXP_163), EC 1.10.3.9
   2 H2O, water [chloroplast] + 4 H+, proton [chloroplast] + 4 Photon [chloroplast] + 2 Plastoquinone-9 [chloroplast] + 0.0101535 prot_G00236 [chloroplast] + 0.00851752 prot_G00247 [chloroplast] + 0.0043989 prot_G00294 [chloroplast] + 0.00585607 prot_G00357 [chloroplast] + 0.00411388 prot_G00602 [chloroplast] + 0.00354605 prot_G00645 [chloroplast] + 0.00334461 prot_G00899 [chloroplast] + 0.00721216 prot_G00996 [chloroplast] + 0.0106338 prot_G01424 [chloroplast] + 0.0033811 prot_G01591 [chloroplast] + 0.0118793 prot_G01662 [chloroplast] + 0.0170967 prot_G01712 [chloroplast] + 0.0266649 prot_G01722 [chloroplast] + 0.0144323 prot_P56761 [chloroplast] + 0.00342562 prot_P56779 [chloroplast] + 0.00150243 prot_P56781 [chloroplast] + 0.0025454 prot_P56782 [chloroplast] + 0.00239724 prot_P56790 [chloroplast] + 0.00163125 prot_P60129 [chloroplast] + 0.00139477 prot_P61839 [chloroplast] + 0.00161446 prot_P62095 [chloroplast] + 0.00152104 prot_P62100 [chloroplast] + 0.00138054 prot_P62109 [chloroplast] + 0.00172321 prot_P62113 [chloroplast] → O2, oxygen [chloroplast] + 4 H+, proton [thylakoidLumen] + 2 Plastoquinol-9 [chloroplast]
   Genes: ATSah_0_CG10150 and ATSah_0_CG10620 and ATSah_0_CG10880 and ATSah_0_CG10990 and ATSah_0_1G15510 and ATSah_0_1G42560 and ATSah_0_1G60130 and ATSah_0_1G70900 and ATSah_0_2G15380 and ATSah_0_2G30860 and ATSah_0_3G30240 and ATSah_0_4G29200 and ATSah_0_5G64760 and AtCg00070 and AtCg00080 and AtCg00220 and AtCg00270 and AtCg00300 and AtCg00550 and AtCg00560 and AtCg00570 and AtCg00580 and AtCg00690 and AtCg00700

717. photosystem II (PSII_h_EXP_164), EC 1.10.3.9
   2 H2O, water [chloroplast] + 4 H+, proton [chloroplast] + 4 Photon [chloroplast] + 2 Plastoquinone-9 [chloroplast] + 0.0101535 prot_G00236 [chloroplast] + 0.00851752 prot_G00247 [chloroplast] + 0.0043989 prot_G00294 [chloroplast] + 0.00585607 prot_G00357 [chloroplast] + 0.00411388 prot_G00602 [chloroplast] + 0.00354605 prot_G00645 [chloroplast] + 0.00334461 prot_G00899 [chloroplast] + 0.00721216 prot_G00996 [chloroplast] + 0.0106338 prot_G01424 [chloroplast] + 0.0170967 prot_G01606 [chloroplast] + 0.0033811 prot_G01701 [chloroplast] + 0.0118793 prot_G01704 [chloroplast] + 0.0266649 prot_G01722 [chloroplast] + 0.0144323 prot_P56761 [chloroplast] + 0.00342562 prot_P56779 [chloroplast] + 0.00150243 prot_P56781 [chloroplast] + 0.0025454 prot_P56782 [chloroplast] + 0.00239724 prot_P56790 [chloroplast] + 0.00163125 prot_P60129 [chloroplast] + 0.00139477 prot_P61839 [chloroplast] + 0.00161446 prot_P62095 [chloroplast] + 0.00152104 prot_P62100 [chloroplast] + 0.00138054 prot_P62109 [chloroplast] + 0.00172321 prot_P62113 [chloroplast] → O2, oxygen [chloroplast] + 4 H+, proton [thylakoidLumen] + 2 Plastoquinol-9 [chloroplast]
   Genes: ATSah_0_CG10040 and ATSah_0_CG10620 and ATSah_0_CG10890 and ATSah_0_CG11090 and ATSah_0_1G15510 and ATSah_0_1G42560 and ATSah_0_1G60130 and ATSah_0_1G70900 and ATSah_0_2G15380 and ATSah_0_2G30860 and ATSah_0_3G30240 and ATSah_0_4G29200 and ATSah_0_5G64760 and AtCg00070 and AtCg00080 and AtCg00220 and AtCg00270 and AtCg00300 and AtCg00550 and AtCg00560 and AtCg00570 and AtCg00580 and AtCg00690 and AtCg00700

718. photosystem II (PSII_h_EXP_165), EC 1.10.3.9
   2 H2O, water [chloroplast] + 4 H+, proton [chloroplast] + 4 Photon [chloroplast] + 2 Plastoquinone-9 [chloroplast] + 0.0101535 prot_G00236 [chloroplast] + 0.00851752 prot_G00247 [chloroplast] + 0.0043989 prot_G00294 [chloroplast] + 0.00585607 prot_G00357 [chloroplast] + 0.00411388 prot_G00602 [chloroplast] + 0.00354605 prot_G00645 [chloroplast] + 0.00334461 prot_G00899 [chloroplast] + 0.00721216 prot_G00996 [chloroplast] + 0.0106338 prot_G01424 [chloroplast] + 0.0033811 prot_G01673 [chloroplast] + 0.0118793 prot_G01704 [chloroplast] + 0.0170967 prot_G01712 [chloroplast] + 0.0266649 prot_G01722 [chloroplast] + 0.0144323 prot_P56761 [chloroplast] + 0.00342562 prot_P56779 [chloroplast] + 0.00150243 prot_P56781 [chloroplast] + 0.0025454 prot_P56782 [chloroplast] + 0.00239724 prot_P56790 [chloroplast] + 0.00163125 prot_P60129 [chloroplast] + 0.00139477 prot_P61839 [chloroplast] + 0.00161446 prot_P62095 [chloroplast] + 0.00152104 prot_P62100 [chloroplast] + 0.00138054 prot_P62109 [chloroplast] + 0.00172321 prot_P62113 [chloroplast] → O2, oxygen [chloroplast] + 4 H+, proton [thylakoidLumen] + 2 Plastoquinol-9 [chloroplast]
   Genes: ATSah_0_CG10040 and ATSah_0_CG10620 and ATSah_0_CG10880 and ATSah_0_CG11100 and ATSah_0_1G15510 and ATSah_0_1G42560 and ATSah_0_1G60130 and ATSah_0_1G70900 and ATSah_0_2G15380 and ATSah_0_2G30860 and ATSah_0_3G30240 and ATSah_0_4G29200 and ATSah_0_5G64760 and AtCg00070 and AtCg00080 and AtCg00220 and AtCg00270 and AtCg00300 and AtCg00550 and AtCg00560 and AtCg00570 and AtCg00580 and AtCg00690 and AtCg00700

719. photosystem II (PSII_h_EXP_166), EC 1.10.3.9
   2 H2O, water [chloroplast] + 4 H+, proton [chloroplast] + 4 Photon [chloroplast] + 2 Plastoquinone-9 [chloroplast] + 0.0101535 prot_G00236 [chloroplast] + 0.00851752 prot_G00247 [chloroplast] + 0.0043989 prot_G00294 [chloroplast] + 0.00585607 prot_G00357 [chloroplast] + 0.00411388 prot_G00602 [chloroplast] + 0.00354605 prot_G00645 [chloroplast] + 0.00334461 prot_G00899 [chloroplast] + 0.00721216 prot_G00996 [chloroplast] + 0.0106338 prot_G01424 [chloroplast] + 0.0033811 prot_G01591 [chloroplast] + 0.0170967 prot_G01606 [chloroplast] + 0.0115563 prot_G01681 [chloroplast] + 0.0266649 prot_G01748 [chloroplast] + 0.0144323 prot_P56761 [chloroplast] + 0.00342562 prot_P56779 [chloroplast] + 0.00150243 prot_P56781 [chloroplast] + 0.0025454 prot_P56782 [chloroplast] + 0.00239724 prot_P56790 [chloroplast] + 0.00163125 prot_P60129 [chloroplast] + 0.00139477 prot_P61839 [chloroplast] + 0.00161446 prot_P62095 [chloroplast] + 0.00152104 prot_P62100 [chloroplast] + 0.00138054 prot_P62109 [chloroplast] + 0.00172321 prot_P62113 [chloroplast] → O2, oxygen [chloroplast] + 4 H+, proton [thylakoidLumen] + 2 Plastoquinol-9 [chloroplast]
   Genes: ATSah_0_CG10210 and ATSah_0_CG10340 and ATSah_0_CG10990 and ATSah_0_CG11090 and ATSah_0_1G15510 and ATSah_0_1G42560 and ATSah_0_1G60130 and ATSah_0_1G70900 and ATSah_0_2G15380 and ATSah_0_2G30860 and ATSah_0_3G30240 and ATSah_0_4G29200 and ATSah_0_5G64760 and AtCg00070 and AtCg00080 and AtCg00220 and AtCg00270 and AtCg00300 and AtCg00550 and AtCg00560 and AtCg00570 and AtCg00580 and AtCg00690 and AtCg00700

720. photosystem II (PSII_h_EXP_167), EC 1.10.3.9
   2 H2O, water [chloroplast] + 4 H+, proton [chloroplast] + 4 Photon [chloroplast] + 2 Plastoquinone-9 [chloroplast] + 0.0101535 prot_G00236 [chloroplast] + 0.00851752 prot_G00247 [chloroplast] + 0.0043989 prot_G00294 [chloroplast] + 0.00585607 prot_G00357 [chloroplast] + 0.00411388 prot_G00602 [chloroplast] + 0.00354605 prot_G00645 [chloroplast] + 0.00334461 prot_G00899 [chloroplast] + 0.00721216 prot_G00996 [chloroplast] + 0.0106338 prot_G01424 [chloroplast] + 0.0170967 prot_G01637 [chloroplast] + 0.0033811 prot_G01673 [chloroplast] + 0.0115563 prot_G01681 [chloroplast] + 0.0266649 prot_G01748 [chloroplast] + 0.0144323 prot_P56761 [chloroplast] + 0.00342562 prot_P56779 [chloroplast] + 0.00150243 prot_P56781 [chloroplast] + 0.0025454 prot_P56782 [chloroplast] + 0.00239724 prot_P56790 [chloroplast] + 0.00163125 prot_P60129 [chloroplast] + 0.00139477 prot_P61839 [chloroplast] + 0.00161446 prot_P62095 [chloroplast] + 0.00152104 prot_P62100 [chloroplast] + 0.00138054 prot_P62109 [chloroplast] + 0.00172321 prot_P62113 [chloroplast] → O2, oxygen [chloroplast] + 4 H+, proton [thylakoidLumen] + 2 Plastoquinol-9 [chloroplast]
   Genes: ATSah_0_CG10210 and ATSah_0_CG10340 and ATSah_0_CG10980 and ATSah_0_CG11100 and ATSah_0_1G15510 and ATSah_0_1G42560 and ATSah_0_1G60130 and ATSah_0_1G70900 and ATSah_0_2G15380 and ATSah_0_2G30860 and ATSah_0_3G30240 and ATSah_0_4G29200 and ATSah_0_5G64760 and AtCg00070 and AtCg00080 and AtCg00220 and AtCg00270 and AtCg00300 and AtCg00550 and AtCg00560 and AtCg00570 and AtCg00580 and AtCg00690 and AtCg00700

721. photosystem II (PSII_h_EXP_168), EC 1.10.3.9
   2 H2O, water [chloroplast] + 4 H+, proton [chloroplast] + 4 Photon [chloroplast] + 2 Plastoquinone-9 [chloroplast] + 0.0101535 prot_G00236 [chloroplast] + 0.00851752 prot_G00247 [chloroplast] + 0.0043989 prot_G00294 [chloroplast] + 0.00585607 prot_G00357 [chloroplast] + 0.00411388 prot_G00602 [chloroplast] + 0.00354605 prot_G00645 [chloroplast] + 0.00334461 prot_G00899 [chloroplast] + 0.00721216 prot_G00996 [chloroplast] + 0.0106338 prot_G01424 [chloroplast] + 0.0033811 prot_G01591 [chloroplast] + 0.0170967 prot_G01637 [chloroplast] + 0.0118793 prot_G01704 [chloroplast] + 0.0266649 prot_G01722 [chloroplast] + 0.0144323 prot_P56761 [chloroplast] + 0.00342562 prot_P56779 [chloroplast] + 0.00150243 prot_P56781 [chloroplast] + 0.0025454 prot_P56782 [chloroplast] + 0.00239724 prot_P56790 [chloroplast] + 0.00163125 prot_P60129 [chloroplast] + 0.00139477 prot_P61839 [chloroplast] + 0.00161446 prot_P62095 [chloroplast] + 0.00152104 prot_P62100 [chloroplast] + 0.00138054 prot_P62109 [chloroplast] + 0.00172321 prot_P62113 [chloroplast] → O2, oxygen [chloroplast] + 4 H+, proton [thylakoidLumen] + 2 Plastoquinol-9 [chloroplast]
   Genes: ATSah_0_CG10040 and ATSah_0_CG10620 and ATSah_0_CG10980 and ATSah_0_CG10990 and ATSah_0_1G15510 and ATSah_0_1G42560 and ATSah_0_1G60130 and ATSah_0_1G70900 and ATSah_0_2G15380 and ATSah_0_2G30860 and ATSah_0_3G30240 and ATSah_0_4G29200 and ATSah_0_5G64760 and AtCg00070 and AtCg00080 and AtCg00220 and AtCg00270 and AtCg00300 and AtCg00550 and AtCg00560 and AtCg00570 and AtCg00580 and AtCg00690 and AtCg00700

722. photosystem II (PSII_h_EXP_169), EC 1.10.3.9
   2 H2O, water [chloroplast] + 4 H+, proton [chloroplast] + 4 Photon [chloroplast] + 2 Plastoquinone-9 [chloroplast] + 0.0101535 prot_G00236 [chloroplast] + 0.00851752 prot_G00247 [chloroplast] + 0.0043989 prot_G00294 [chloroplast] + 0.00585607 prot_G00357 [chloroplast] + 0.00411388 prot_G00602 [chloroplast] + 0.00354605 prot_G00645 [chloroplast] + 0.00334461 prot_G00899 [chloroplast] + 0.00721216 prot_G00996 [chloroplast] + 0.0106338 prot_G01424 [chloroplast] + 0.0266649 prot_G01579 [chloroplast] + 0.0170967 prot_G01606 [chloroplast] + 0.0118793 prot_G01662 [chloroplast] + 0.0033811 prot_G01701 [chloroplast] + 0.0144323 prot_P56761 [chloroplast] + 0.00342562 prot_P56779 [chloroplast] + 0.00150243 prot_P56781 [chloroplast] + 0.0025454 prot_P56782 [chloroplast] + 0.00239724 prot_P56790 [chloroplast] + 0.00163125 prot_P60129 [chloroplast] + 0.00139477 prot_P61839 [chloroplast] + 0.00161446 prot_P62095 [chloroplast] + 0.00152104 prot_P62100 [chloroplast] + 0.00138054 prot_P62109 [chloroplast] + 0.00172321 prot_P62113 [chloroplast] → O2, oxygen [chloroplast] + 4 H+, proton [thylakoidLumen] + 2 Plastoquinol-9 [chloroplast]
   Genes: ATSah_0_CG10150 and ATSah_0_CG10480 and ATSah_0_CG10890 and ATSah_0_CG11090 and ATSah_0_1G15510 and ATSah_0_1G42560 and ATSah_0_1G60130 and ATSah_0_1G70900 and ATSah_0_2G15380 and ATSah_0_2G30860 and ATSah_0_3G30240 and ATSah_0_4G29200 and ATSah_0_5G64760 and AtCg00070 and AtCg00080 and AtCg00220 and AtCg00270 and AtCg00300 and AtCg00550 and AtCg00560 and AtCg00570 and AtCg00580 and AtCg00690 and AtCg00700

723. photosystem II (PSII_h_EXP_17), EC 1.10.3.9
   2 H2O, water [chloroplast] + 4 H+, proton [chloroplast] + 4 Photon [chloroplast] + 2 Plastoquinone-9 [chloroplast] + 0.0101535 prot_G00236 [chloroplast] + 0.00851752 prot_G00247 [chloroplast] + 0.0043989 prot_G00294 [chloroplast] + 0.00585607 prot_G00357 [chloroplast] + 0.00411388 prot_G00602 [chloroplast] + 0.00354605 prot_G00645 [chloroplast] + 0.00334461 prot_G00899 [chloroplast] + 0.00721216 prot_G00996 [chloroplast] + 0.0106338 prot_G01424 [chloroplast] + 0.0033811 prot_G01591 [chloroplast] + 0.0170967 prot_G01637 [chloroplast] + 0.0118793 prot_G01719 [chloroplast] + 0.0266649 prot_G01722 [chloroplast] + 0.0144323 prot_P56761 [chloroplast] + 0.00342562 prot_P56779 [chloroplast] + 0.00150243 prot_P56781 [chloroplast] + 0.0025454 prot_P56782 [chloroplast] + 0.00239724 prot_P56790 [chloroplast] + 0.00163125 prot_P60129 [chloroplast] + 0.00139477 prot_P61839 [chloroplast] + 0.00161446 prot_P62095 [chloroplast] + 0.00152104 prot_P62100 [chloroplast] + 0.00138054 prot_P62109 [chloroplast] + 0.00172321 prot_P62113 [chloroplast] → O2, oxygen [chloroplast] + 4 H+, proton [thylakoidLumen] + 2 Plastoquinol-9 [chloroplast]
   Genes: ATSah_0_CG10620 and ATSah_0_CG10980 and ATSah_0_CG10990 and ATSah_0_CG11620 and ATSah_0_1G15510 and ATSah_0_1G42560 and ATSah_0_1G60130 and ATSah_0_1G70900 and ATSah_0_2G15380 and ATSah_0_2G30860 and ATSah_0_3G30240 and ATSah_0_4G29200 and ATSah_0_5G64760 and AtCg00070 and AtCg00080 and AtCg00220 and AtCg00270 and AtCg00300 and AtCg00550 and AtCg00560 and AtCg00570 and AtCg00580 and AtCg00690 and AtCg00700

724. photosystem II (PSII_h_EXP_170), EC 1.10.3.9
   2 H2O, water [chloroplast] + 4 H+, proton [chloroplast] + 4 Photon [chloroplast] + 2 Plastoquinone-9 [chloroplast] + 0.0101535 prot_G00236 [chloroplast] + 0.00851752 prot_G00247 [chloroplast] + 0.0043989 prot_G00294 [chloroplast] + 0.00585607 prot_G00357 [chloroplast] + 0.00411388 prot_G00602 [chloroplast] + 0.00354605 prot_G00645 [chloroplast] + 0.00334461 prot_G00899 [chloroplast] + 0.00721216 prot_G00996 [chloroplast] + 0.0106338 prot_G01424 [chloroplast] + 0.0266649 prot_G01579 [chloroplast] + 0.0118793 prot_G01662 [chloroplast] + 0.0033811 prot_G01673 [chloroplast] + 0.0170967 prot_G01712 [chloroplast] + 0.0144323 prot_P56761 [chloroplast] + 0.00342562 prot_P56779 [chloroplast] + 0.00150243 prot_P56781 [chloroplast] + 0.0025454 prot_P56782 [chloroplast] + 0.00239724 prot_P56790 [chloroplast] + 0.00163125 prot_P60129 [chloroplast] + 0.00139477 prot_P61839 [chloroplast] + 0.00161446 prot_P62095 [chloroplast] + 0.00152104 prot_P62100 [chloroplast] + 0.00138054 prot_P62109 [chloroplast] + 0.00172321 prot_P62113 [chloroplast] → O2, oxygen [chloroplast] + 4 H+, proton [thylakoidLumen] + 2 Plastoquinol-9 [chloroplast]
   Genes: ATSah_0_CG10150 and ATSah_0_CG10480 and ATSah_0_CG10880 and ATSah_0_CG11100 and ATSah_0_1G15510 and ATSah_0_1G42560 and ATSah_0_1G60130 and ATSah_0_1G70900 and ATSah_0_2G15380 and ATSah_0_2G30860 and ATSah_0_3G30240 and ATSah_0_4G29200 and ATSah_0_5G64760 and AtCg00070 and AtCg00080 and AtCg00220 and AtCg00270 and AtCg00300 and AtCg00550 and AtCg00560 and AtCg00570 and AtCg00580 and AtCg00690 and AtCg00700